Metabolic pathways - Pseudomonas palleroniana (part 1 of 10)
KEGG pathway ppae01100
Organism: Pseudomonas palleroniana (Prokaryotes > Bacteria > other Gammaproteobacteria > Pseudomonas)
Projected from a reference pathway through KEGG orthologs, so not all of it need apply to this organism.
Class: Pathway map

[Fatty acid biosynthesis, elongation (module M00083, complete in this genome)]
Step 1: Acetyl-[acyl-carrier protein] + Malonyl-[acyl-carrier protein] <=> Acetoacetyl-[acp]. Acetyl-[acyl-carrier protein] + Malonyl-[acyl-carrier protein] <=> Acetoacetyl-[acp] + CO2 + Acyl-carrier protein (R04355, EC 2.3.1.179, 2.3.1.41). Catalysed by 3-oxoacyl-[acyl-carrier-protein] synthase I: LDL65_13390, fabB (LDL65_20230); 3-oxoacyl-[acyl-carrier-protein] synthase II: fabF (LDL65_03785), LDL65_13375, fabF (LDL65_24425).
Step 2: Acetoacetyl-[acp] <=> (3R)-3-Hydroxybutanoyl-[acyl-carrier protein]. (3R)-3-Hydroxybutanoyl-[acyl-carrier protein] + NADP+ <=> Acetoacetyl-[acp] + NADPH + H+ (R04533, EC 1.1.1.100). Catalysed by 3-oxoacyl-[acyl-carrier protein] reductase: LDL65_00780, LDL65_03480, fabG (LDL65_03795), fabG (LDL65_13380), LDL65_14490, LDL65_16670, LDL65_16675, LDL65_26895.
Step 3: (3R)-3-Hydroxybutanoyl-[acyl-carrier protein] <=> But-2-enoyl-[acyl-carrier protein]. (3R)-3-Hydroxybutanoyl-[acyl-carrier protein] <=> But-2-enoyl-[acyl-carrier protein] + H2O (R04428, EC 4.2.1.59). Catalysed by 3-hydroxyacyl-[acyl-carrier protein] dehydratase / trans-2-decenoyl-[acyl-carrier protein] isomerase: fabA (LDL65_20235); 3-hydroxyacyl-[acyl-carrier-protein] dehydratase: fabZ (LDL65_17525).
Step 4: But-2-enoyl-[acyl-carrier protein] <=> Butyryl-[acp]. Butyryl-[acp] + NAD+ <=> But-2-enoyl-[acyl-carrier protein] + NADH + H+ (R04429, EC 1.3.1.9). Catalysed by enoyl-[acyl-carrier protein] reductase / trans-2-enoyl-CoA reductase (NAD+): LDL65_19335.
Step 5: Butyryl-[acp] + Malonyl-[acyl-carrier protein] <=> 3-Oxohexanoyl-[acp]. Butyryl-[acp] + Malonyl-[acyl-carrier protein] <=> 3-Oxohexanoyl-[acp] + CO2 + Acyl-carrier protein (R04952, EC 2.3.1.179, 2.3.1.41). Catalysed by 3-oxoacyl-[acyl-carrier-protein] synthase I: LDL65_13390, fabB; 3-oxoacyl-[acyl-carrier-protein] synthase II: fabF, LDL65_13375.
Step 6: 3-Oxohexanoyl-[acp] <=> (3R)-3-Hydroxyhexanoyl-[acyl-carrier protein]. (3R)-3-Hydroxyhexanoyl-[acyl-carrier protein] + NADP+ <=> 3-Oxohexanoyl-[acp] + NADPH + H+ (R04953, EC 1.1.1.100). Catalysed by 3-oxoacyl-[acyl-carrier protein] reductase: LDL65_00780, LDL65_03480, fabG, LDL65_14490, LDL65_16670, LDL65_16675, LDL65_26895.
Step 7: (3R)-3-Hydroxyhexanoyl-[acyl-carrier protein] <=> trans-Hex-2-enoyl-[acp]. (3R)-3-Hydroxyhexanoyl-[acyl-carrier protein] <=> trans-Hex-2-enoyl-[acp] + H2O (R04954, EC 4.2.1.59). Catalysed by 3-hydroxyacyl-[acyl-carrier protein] dehydratase / trans-2-decenoyl-[acyl-carrier protein] isomerase: fabA; 3-hydroxyacyl-[acyl-carrier-protein] dehydratase: fabZ.
Step 8: trans-Hex-2-enoyl-[acp] <=> Hexanoyl-[acp]. Hexanoyl-[acp] + NAD+ <=> trans-Hex-2-enoyl-[acp] + NADH + H+ (R04955, EC 1.3.1.9). Catalysed by enoyl-[acyl-carrier protein] reductase / trans-2-enoyl-CoA reductase (NAD+): LDL65_19335.
Step 9: Hexanoyl-[acp] + Malonyl-[acyl-carrier protein] <=> 3-Oxooctanoyl-[acp]. Hexanoyl-[acp] + Malonyl-[acyl-carrier protein] <=> 3-Oxooctanoyl-[acp] + CO2 + Acyl-carrier protein (R04957, EC 2.3.1.179, 2.3.1.41). Catalysed by 3-oxoacyl-[acyl-carrier-protein] synthase I: LDL65_13390, fabB; 3-oxoacyl-[acyl-carrier-protein] synthase II: fabF, LDL65_13375.
Step 10: 3-Oxooctanoyl-[acp] <=> (3R)-3-Hydroxyoctanoyl-[acyl-carrier protein]. (3R)-3-Hydroxyoctanoyl-[acyl-carrier protein] + NADP+ <=> 3-Oxooctanoyl-[acp] + NADPH + H+ (R04536, EC 1.1.1.100). Catalysed by 3-oxoacyl-[acyl-carrier protein] reductase: LDL65_00780, LDL65_03480, fabG, LDL65_14490, LDL65_16670, LDL65_16675, LDL65_26895.
Step 11: (3R)-3-Hydroxyoctanoyl-[acyl-carrier protein] <=> trans-Oct-2-enoyl-[acp]. (3R)-3-Hydroxyoctanoyl-[acyl-carrier protein] <=> trans-Oct-2-enoyl-[acp] + H2O (R04537, EC 4.2.1.59). Catalysed by 3-hydroxyacyl-[acyl-carrier protein] dehydratase / trans-2-decenoyl-[acyl-carrier protein] isomerase: fabA; 3-hydroxyacyl-[acyl-carrier-protein] dehydratase: fabZ.
Step 12: trans-Oct-2-enoyl-[acp] <=> Octanoyl-[acp]. Octanoyl-[acp] + NAD+ <=> trans-Oct-2-enoyl-[acp] + NADH + H+ (R04958, EC 1.3.1.9). Catalysed by enoyl-[acyl-carrier protein] reductase / trans-2-enoyl-CoA reductase (NAD+): LDL65_19335.
Step 13: Octanoyl-[acp] + Malonyl-[acyl-carrier protein] <=> 3-Oxodecanoyl-[acp]. Octanoyl-[acp] + Malonyl-[acyl-carrier protein] <=> 3-Oxodecanoyl-[acp] + CO2 + Acyl-carrier protein (R04960, EC 2.3.1.179, 2.3.1.41). Catalysed by 3-oxoacyl-[acyl-carrier-protein] synthase I: LDL65_13390, fabB; 3-oxoacyl-[acyl-carrier-protein] synthase II: fabF, LDL65_13375.
Step 14: 3-Oxodecanoyl-[acp] <=> (3R)-3-Hydroxydecanoyl-[acyl-carrier protein]. (3R)-3-Hydroxydecanoyl-[acyl-carrier protein] + NADP+ <=> 3-Oxodecanoyl-[acp] + NADPH (R04534, EC 1.1.1.100). Catalysed by 3-oxoacyl-[acyl-carrier protein] reductase: LDL65_00780, LDL65_03480, fabG, LDL65_14490, LDL65_16670, LDL65_16675, LDL65_26895.
Step 15: (3R)-3-Hydroxydecanoyl-[acyl-carrier protein] <=> trans-Dec-2-enoyl-[acp]. (3R)-3-Hydroxydecanoyl-[acyl-carrier protein] <=> trans-Dec-2-enoyl-[acp] + H2O (R04535, EC 4.2.1.59). Catalysed by 3-hydroxyacyl-[acyl-carrier protein] dehydratase / trans-2-decenoyl-[acyl-carrier protein] isomerase: fabA; 3-hydroxyacyl-[acyl-carrier-protein] dehydratase: fabZ.
Step 16: trans-Dec-2-enoyl-[acp] <=> Decanoyl-[acp]. Decanoyl-[acp] + NAD+ <=> trans-Dec-2-enoyl-[acp] + NADH + H+ (R04961, EC 1.3.1.9). Catalysed by enoyl-[acyl-carrier protein] reductase / trans-2-enoyl-CoA reductase (NAD+): LDL65_19335.
Step 17: Decanoyl-[acp] + Malonyl-[acyl-carrier protein] <=> 3-Oxododecanoyl-[acp]. Decanoyl-[acp] + Malonyl-[acyl-carrier protein] <=> 3-Oxododecanoyl-[acp] + CO2 + Acyl-carrier protein (R04963, EC 2.3.1.179, 2.3.1.41). Catalysed by 3-oxoacyl-[acyl-carrier-protein] synthase I: LDL65_13390, fabB; 3-oxoacyl-[acyl-carrier-protein] synthase II: fabF, LDL65_13375.
Step 18: 3-Oxododecanoyl-[acp] <=> (3R)-3-Hydroxydodecanoyl-[acyl-carrier protein]. (3R)-3-Hydroxydodecanoyl-[acyl-carrier protein] + NADP+ <=> 3-Oxododecanoyl-[acp] + NADPH + H+ (R04964, EC 1.1.1.100). Catalysed by 3-oxoacyl-[acyl-carrier protein] reductase: LDL65_00780, LDL65_03480, fabG, LDL65_14490, LDL65_16670, LDL65_16675, LDL65_26895.
Step 19: (3R)-3-Hydroxydodecanoyl-[acyl-carrier protein] <=> trans-Dodec-2-enoyl-[acp]. (3R)-3-Hydroxydodecanoyl-[acyl-carrier protein] <=> trans-Dodec-2-enoyl-[acp] + H2O (R04965, EC 4.2.1.59). Catalysed by 3-hydroxyacyl-[acyl-carrier protein] dehydratase / trans-2-decenoyl-[acyl-carrier protein] isomerase: fabA; 3-hydroxyacyl-[acyl-carrier-protein] dehydratase: fabZ.
Step 20: trans-Dodec-2-enoyl-[acp] <=> Dodecanoyl-[acyl-carrier protein]. Dodecanoyl-[acyl-carrier protein] + NAD+ <=> trans-Dodec-2-enoyl-[acp] + NADH + H+ (R04724, EC 1.3.1.9). Catalysed by enoyl-[acyl-carrier protein] reductase / trans-2-enoyl-CoA reductase (NAD+): LDL65_19335.
Step 21: Dodecanoyl-[acyl-carrier protein] + Malonyl-[acyl-carrier protein] <=> 3-Oxotetradecanoyl-[acp]. Dodecanoyl-[acyl-carrier protein] + Malonyl-[acyl-carrier protein] <=> 3-Oxotetradecanoyl-[acp] + CO2 + Acyl-carrier protein (R04726, EC 2.3.1.179, 2.3.1.41). Catalysed by 3-oxoacyl-[acyl-carrier-protein] synthase I: LDL65_13390, fabB; 3-oxoacyl-[acyl-carrier-protein] synthase II: fabF, LDL65_13375.
Step 22: 3-Oxotetradecanoyl-[acp] <=> (3R)-3-Hydroxytetradecanoyl-[acyl-carrier protein]. (3R)-3-Hydroxytetradecanoyl-[acyl-carrier protein] + NADP+ <=> 3-Oxotetradecanoyl-[acp] + NADPH + H+ (R04566, EC 1.1.1.100). Catalysed by 3-oxoacyl-[acyl-carrier protein] reductase: LDL65_00780, LDL65_03480, fabG, LDL65_14490, LDL65_16670, LDL65_16675, LDL65_26895.
Step 23: (3R)-3-Hydroxytetradecanoyl-[acyl-carrier protein] <=> trans-Tetradec-2-enoyl-[acp]. (3R)-3-Hydroxytetradecanoyl-[acyl-carrier protein] <=> trans-Tetradec-2-enoyl-[acp] + H2O (R04568, EC 4.2.1.59). Catalysed by 3-hydroxyacyl-[acyl-carrier protein] dehydratase / trans-2-decenoyl-[acyl-carrier protein] isomerase: fabA; 3-hydroxyacyl-[acyl-carrier-protein] dehydratase: fabZ.
Step 24: trans-Tetradec-2-enoyl-[acp] <=> Tetradecanoyl-[acp]. Tetradecanoyl-[acp] + NAD+ <=> trans-Tetradec-2-enoyl-[acp] + NADH + H+ (R04966, EC 1.3.1.9). Catalysed by enoyl-[acyl-carrier protein] reductase / trans-2-enoyl-CoA reductase (NAD+): LDL65_19335.
Step 25: Tetradecanoyl-[acp] + Malonyl-[acyl-carrier protein] <=> 3-Oxohexadecanoyl-[acp]. Tetradecanoyl-[acp] + Malonyl-[acyl-carrier protein] <=> 3-Oxohexadecanoyl-[acp] + CO2 + Acyl-carrier protein (R04968, EC 2.3.1.179, 2.3.1.41). Catalysed by 3-oxoacyl-[acyl-carrier-protein] synthase I: LDL65_13390, fabB; 3-oxoacyl-[acyl-carrier-protein] synthase II: fabF, LDL65_13375.
Step 26: 3-Oxohexadecanoyl-[acp] <=> (3R)-3-Hydroxypalmitoyl-[acyl-carrier protein]. (3R)-3-Hydroxypalmitoyl-[acyl-carrier protein] + NADP+ <=> 3-Oxohexadecanoyl-[acp] + NADPH + H+ (R04543, EC 1.1.1.100). Catalysed by 3-oxoacyl-[acyl-carrier protein] reductase: LDL65_00780, LDL65_03480, fabG, LDL65_14490, LDL65_16670, LDL65_16675, LDL65_26895.
Step 27: (3R)-3-Hydroxypalmitoyl-[acyl-carrier protein] <=> trans-Hexadec-2-enoyl-[acp]. (3R)-3-Hydroxypalmitoyl-[acyl-carrier protein] <=> trans-Hexadec-2-enoyl-[acp] + H2O (R04544, EC 4.2.1.59). Catalysed by 3-hydroxyacyl-[acyl-carrier protein] dehydratase / trans-2-decenoyl-[acyl-carrier protein] isomerase: fabA; 3-hydroxyacyl-[acyl-carrier-protein] dehydratase: fabZ.
Step 28: trans-Hexadec-2-enoyl-[acp] <=> Hexadecanoyl-[acp]. Hexadecanoyl-[acp] + NAD+ <=> trans-Hexadec-2-enoyl-[acp] + NADH + H+ (R04969, EC 1.3.1.9). Catalysed by enoyl-[acyl-carrier protein] reductase / trans-2-enoyl-CoA reductase (NAD+): LDL65_19335.

[beta-Oxidation (module M00087, complete in this genome)]
Step 1: Palmitoyl-CoA <=> trans-Hexadec-2-enoyl-CoA. Palmitoyl-CoA + FAD <=> trans-Hexadec-2-enoyl-CoA + FADH2 (R01279, EC 1.3.8.7, 1.3.8.8, 1.3.99.-). Catalysed by acyl-CoA dehydrogenase: LDL65_00050, LDL65_03020, LDL65_26650; long-chain-acyl-CoA dehydrogenase: LDL65_15520; acyl-CoA dehydrogenase: LDL65_20440, LDL65_26900.
Step 2: trans-Hexadec-2-enoyl-CoA <=> (S)-3-Hydroxyhexadecanoyl-CoA. (S)-3-Hydroxyhexadecanoyl-CoA <=> trans-Hexadec-2-enoyl-CoA + H2O (R04738, EC 4.2.1.17). Catalysed by enoyl-CoA hydratase: LDL65_25750; 3-hydroxyacyl-CoA dehydrogenase / enoyl-CoA hydratase / 3-hydroxybutyryl-CoA epimerase: LDL65_03545; 3-hydroxyacyl-CoA dehydrogenase / enoyl-CoA hydratase / 3-hydroxybutyryl-CoA epimerase / enoyl-CoA isomerase: fadB (LDL65_19080).
Step 3: (S)-3-Hydroxyhexadecanoyl-CoA <=> 3-Oxopalmitoyl-CoA. (S)-3-Hydroxyhexadecanoyl-CoA + NAD+ <=> 3-Oxopalmitoyl-CoA + NADH + H+ (R04737, EC 1.1.1.35). Catalysed by 3-hydroxyacyl-CoA dehydrogenase / enoyl-CoA hydratase / 3-hydroxybutyryl-CoA epimerase: LDL65_03545; 3-hydroxyacyl-CoA dehydrogenase / enoyl-CoA hydratase / 3-hydroxybutyryl-CoA epimerase / enoyl-CoA isomerase: fadB.
Step 4: 3-Oxopalmitoyl-CoA <=> Tetradecanoyl-CoA + Acetyl-CoA. Tetradecanoyl-CoA + Acetyl-CoA <=> CoA + 3-Oxopalmitoyl-CoA (R03991, EC 2.3.1.16). Catalysed by acetyl-CoA acyltransferase: LDL65_01775, fadA (LDL65_19085).
Step 5: Tetradecanoyl-CoA <=> trans-Tetradec-2-enoyl-CoA. Tetradecanoyl-CoA + FAD <=> trans-Tetradec-2-enoyl-CoA + FADH2 (R03990, EC 1.3.8.7, 1.3.8.8, 1.3.99.-). Catalysed by acyl-CoA dehydrogenase: LDL65_00050, LDL65_03020, LDL65_26650; long-chain-acyl-CoA dehydrogenase: LDL65_15520; acyl-CoA dehydrogenase: LDL65_20440, LDL65_26900.
Step 6: trans-Tetradec-2-enoyl-CoA <=> (S)-3-Hydroxytetradecanoyl-CoA. (S)-3-Hydroxytetradecanoyl-CoA <=> trans-Tetradec-2-enoyl-CoA + H2O (R04740, EC 4.2.1.17). Catalysed by enoyl-CoA hydratase: LDL65_25750; 3-hydroxyacyl-CoA dehydrogenase / enoyl-CoA hydratase / 3-hydroxybutyryl-CoA epimerase: LDL65_03545; 3-hydroxyacyl-CoA dehydrogenase / enoyl-CoA hydratase / 3-hydroxybutyryl-CoA epimerase / enoyl-CoA isomerase: fadB.
Step 7: (S)-3-Hydroxytetradecanoyl-CoA <=> 3-Oxotetradecanoyl-CoA. (S)-3-Hydroxytetradecanoyl-CoA + NAD+ <=> 3-Oxotetradecanoyl-CoA + NADH (R04739, EC 1.1.1.35). Catalysed by 3-hydroxyacyl-CoA dehydrogenase / enoyl-CoA hydratase / 3-hydroxybutyryl-CoA epimerase: LDL65_03545; 3-hydroxyacyl-CoA dehydrogenase / enoyl-CoA hydratase / 3-hydroxybutyryl-CoA epimerase / enoyl-CoA isomerase: fadB.
Step 8: 3-Oxotetradecanoyl-CoA <=> Lauroyl-CoA + Acetyl-CoA. Lauroyl-CoA + Acetyl-CoA <=> CoA + 3-Oxotetradecanoyl-CoA (R03858, EC 2.3.1.16). Catalysed by acetyl-CoA acyltransferase: LDL65_01775, fadA.
Step 9: Lauroyl-CoA <=> 2-trans-Dodecenoyl-CoA. Lauroyl-CoA + FAD <=> 2-trans-Dodecenoyl-CoA + FADH2 (R03857, EC 1.3.8.7, 1.3.8.8, 1.3.99.-). Catalysed by acyl-CoA dehydrogenase: LDL65_00050, LDL65_03020, LDL65_26650; long-chain-acyl-CoA dehydrogenase: LDL65_15520; acyl-CoA dehydrogenase: LDL65_20440, LDL65_26900.
Step 10: 2-trans-Dodecenoyl-CoA <=> (S)-3-Hydroxydodecanoyl-CoA. (S)-3-Hydroxydodecanoyl-CoA <=> 2-trans-Dodecenoyl-CoA + H2O (R04170, EC 4.2.1.17). Catalysed by enoyl-CoA hydratase: LDL65_25750; 3-hydroxyacyl-CoA dehydrogenase / enoyl-CoA hydratase / 3-hydroxybutyryl-CoA epimerase: LDL65_03545; 3-hydroxyacyl-CoA dehydrogenase / enoyl-CoA hydratase / 3-hydroxybutyryl-CoA epimerase / enoyl-CoA isomerase: fadB.
Step 11: (S)-3-Hydroxydodecanoyl-CoA <=> 3-Oxododecanoyl-CoA. (S)-3-Hydroxydodecanoyl-CoA + NAD+ <=> 3-Oxododecanoyl-CoA + NADH + H+ (R04741, EC 1.1.1.35). Catalysed by 3-hydroxyacyl-CoA dehydrogenase / enoyl-CoA hydratase / 3-hydroxybutyryl-CoA epimerase: LDL65_03545; 3-hydroxyacyl-CoA dehydrogenase / enoyl-CoA hydratase / 3-hydroxybutyryl-CoA epimerase / enoyl-CoA isomerase: fadB.
Step 12: 3-Oxododecanoyl-CoA <=> Decanoyl-CoA + Acetyl-CoA. Decanoyl-CoA + Acetyl-CoA <=> CoA + 3-Oxododecanoyl-CoA (R04742, EC 2.3.1.16). Catalysed by acetyl-CoA acyltransferase: LDL65_01775, fadA.
Step 13: Decanoyl-CoA <=> trans-Dec-2-enoyl-CoA. Decanoyl-CoA + FAD <=> trans-Dec-2-enoyl-CoA + FADH2 (R04754, EC 1.3.8.7, 1.3.8.8, 1.3.99.-). Catalysed by acyl-CoA dehydrogenase: LDL65_00050, LDL65_03020, LDL65_26650; long-chain-acyl-CoA dehydrogenase: LDL65_15520; acyl-CoA dehydrogenase: LDL65_20440, LDL65_26900.
Step 14: trans-Dec-2-enoyl-CoA <=> (S)-Hydroxydecanoyl-CoA. (S)-Hydroxydecanoyl-CoA <=> trans-Dec-2-enoyl-CoA + H2O (R04744, EC 4.2.1.17). Catalysed by enoyl-CoA hydratase: LDL65_25750; 3-hydroxyacyl-CoA dehydrogenase / enoyl-CoA hydratase / 3-hydroxybutyryl-CoA epimerase: LDL65_03545; 3-hydroxyacyl-CoA dehydrogenase / enoyl-CoA hydratase / 3-hydroxybutyryl-CoA epimerase / enoyl-CoA isomerase: fadB.
Step 15: (S)-Hydroxydecanoyl-CoA <=> 3-Oxodecanoyl-CoA. Reaction R04743. No gene is listed for this step.
Step 16: 3-Oxodecanoyl-CoA <=> Octanoyl-CoA + Acetyl-CoA. Octanoyl-CoA + Acetyl-CoA <=> CoA + 3-Oxodecanoyl-CoA (R03778, EC 2.3.1.16). Catalysed by acetyl-CoA acyltransferase: LDL65_01775, fadA.
Step 17: Octanoyl-CoA <=> trans-Oct-2-enoyl-CoA. Octanoyl-CoA + FAD <=> trans-Oct-2-enoyl-CoA + FADH2 (R03777, EC 1.3.8.7, 1.3.8.8, 1.3.99.-). Catalysed by acyl-CoA dehydrogenase: LDL65_00050, LDL65_03020, LDL65_26650; long-chain-acyl-CoA dehydrogenase: LDL65_15520; acyl-CoA dehydrogenase: LDL65_20440, LDL65_26900.
Step 18: trans-Oct-2-enoyl-CoA <=> (S)-3-Hydroxyoctanoyl-CoA. (S)-3-Hydroxyoctanoyl-CoA <=> trans-Oct-2-enoyl-CoA + H2O (R04746, EC 4.2.1.17). Catalysed by enoyl-CoA hydratase: LDL65_25750; 3-hydroxyacyl-CoA dehydrogenase / enoyl-CoA hydratase / 3-hydroxybutyryl-CoA epimerase: LDL65_03545; 3-hydroxyacyl-CoA dehydrogenase / enoyl-CoA hydratase / 3-hydroxybutyryl-CoA epimerase / enoyl-CoA isomerase: fadB.
Step 19: (S)-3-Hydroxyoctanoyl-CoA <=> 3-Oxooctanoyl-CoA. (S)-3-Hydroxyoctanoyl-CoA + NAD+ <=> 3-Oxooctanoyl-CoA + NADH + H+ (R04745, EC 1.1.1.35). Catalysed by 3-hydroxyacyl-CoA dehydrogenase / enoyl-CoA hydratase / 3-hydroxybutyryl-CoA epimerase: LDL65_03545; 3-hydroxyacyl-CoA dehydrogenase / enoyl-CoA hydratase / 3-hydroxybutyryl-CoA epimerase / enoyl-CoA isomerase: fadB.
Step 20: 3-Oxooctanoyl-CoA <=> Hexanoyl-CoA + Acetyl-CoA. Hexanoyl-CoA + Acetyl-CoA <=> CoA + 3-Oxooctanoyl-CoA (R04747, EC 2.3.1.16). Catalysed by acetyl-CoA acyltransferase: LDL65_01775, fadA.
Step 21: Hexanoyl-CoA <=> trans-Hex-2-enoyl-CoA. Hexanoyl-CoA + FAD <=> trans-Hex-2-enoyl-CoA + FADH2 (R04751, EC 1.3.8.1, 1.3.8.7, 1.3.8.8, 1.3.99.-). Catalysed by butyryl-CoA dehydrogenase: LDL65_25755; acyl-CoA dehydrogenase: LDL65_00050, LDL65_03020, LDL65_26650; long-chain-acyl-CoA dehydrogenase: LDL65_15520; acyl-CoA dehydrogenase: LDL65_20440, LDL65_26900.
Step 22: trans-Hex-2-enoyl-CoA <=> (S)-Hydroxyhexanoyl-CoA. (S)-Hydroxyhexanoyl-CoA <=> trans-Hex-2-enoyl-CoA + H2O (R04749, EC 4.2.1.17). Catalysed by enoyl-CoA hydratase: LDL65_25750; 3-hydroxyacyl-CoA dehydrogenase / enoyl-CoA hydratase / 3-hydroxybutyryl-CoA epimerase: LDL65_03545; 3-hydroxyacyl-CoA dehydrogenase / enoyl-CoA hydratase / 3-hydroxybutyryl-CoA epimerase / enoyl-CoA isomerase: fadB.
Step 23: (S)-Hydroxyhexanoyl-CoA <=> 3-Oxohexanoyl-CoA. (S)-Hydroxyhexanoyl-CoA + NAD+ <=> 3-Oxohexanoyl-CoA + NADH + H+ (R04748, EC 1.1.1.35). Catalysed by 3-hydroxyacyl-CoA dehydrogenase / enoyl-CoA hydratase / 3-hydroxybutyryl-CoA epimerase: LDL65_03545; 3-hydroxyacyl-CoA dehydrogenase / enoyl-CoA hydratase / 3-hydroxybutyryl-CoA epimerase / enoyl-CoA isomerase: fadB.
Step 24: 3-Oxohexanoyl-CoA <=> Butanoyl-CoA + Acetyl-CoA. Acetyl-CoA + Butanoyl-CoA <=> CoA + 3-Oxohexanoyl-CoA (R01177, EC 2.3.1.16, 2.3.1.9). Catalysed by acetyl-CoA C-acetyltransferase: LDL65_03550, LDL65_14495, LDL65_21115, LDL65_22135, LDL65_25760, LDL65_26885; acetyl-CoA acyltransferase: LDL65_01775, fadA.
Step 25: Butanoyl-CoA <=> Crotonoyl-CoA. Butanoyl-CoA + FAD <=> FADH2 + Crotonoyl-CoA (R01175, EC 1.3.8.1, 1.3.8.7, 1.3.99.-). Catalysed by butyryl-CoA dehydrogenase: LDL65_25755; acyl-CoA dehydrogenase: LDL65_00050, LDL65_03020, LDL65_26650; acyl-CoA dehydrogenase: LDL65_20440, LDL65_26900.
Step 26: Crotonoyl-CoA <=> (S)-3-Hydroxybutanoyl-CoA. (S)-3-Hydroxybutanoyl-CoA <=> Crotonoyl-CoA + H2O (R03026, EC 4.2.1.17). Catalysed by enoyl-CoA hydratase: LDL65_25750; 3-hydroxyacyl-CoA dehydrogenase / enoyl-CoA hydratase / 3-hydroxybutyryl-CoA epimerase: LDL65_03545; 3-hydroxyacyl-CoA dehydrogenase / enoyl-CoA hydratase / 3-hydroxybutyryl-CoA epimerase / enoyl-CoA isomerase: fadB.
Step 27: (S)-3-Hydroxybutanoyl-CoA <=> Acetoacetyl-CoA. (S)-3-Hydroxybutanoyl-CoA + NAD+ <=> Acetoacetyl-CoA + NADH + H+ (R01975, EC 1.1.1.35). Catalysed by 3-hydroxyacyl-CoA dehydrogenase / enoyl-CoA hydratase / 3-hydroxybutyryl-CoA epimerase: LDL65_03545; 3-hydroxyacyl-CoA dehydrogenase / enoyl-CoA hydratase / 3-hydroxybutyryl-CoA epimerase / enoyl-CoA isomerase: fadB.
Step 28: Acetoacetyl-CoA <=> Acetyl-CoA. 2 Acetyl-CoA <=> CoA + Acetoacetyl-CoA (R00238, EC 2.3.1.16, 2.3.1.9). Catalysed by acetyl-CoA C-acetyltransferase: LDL65_03550, LDL65_14495, LDL65_21115, LDL65_22135, LDL65_25760, LDL65_26885; acetyl-CoA acyltransferase: LDL65_01775, fadA.

[Citrate cycle (TCA cycle, Krebs cycle) (module M00009, complete in this genome)]
Step 1: Acetyl-CoA + Oxaloacetate <=> Citrate. Citrate + CoA <=> Acetyl-CoA + H2O + Oxaloacetate (R00351, EC 2.3.3.1, 2.3.3.5). Catalysed by citrate synthase: gltA (LDL65_20135); 2-methylcitrate synthase: prpC (LDL65_03410).
Step 2: Citrate <=> Isocitrate. Citrate <=> cis-Aconitate + H2O (R01325, EC 4.2.1.3). Catalysed by aconitate hydratase 2 / 2-methylisocitrate dehydratase: acnB (LDL65_26720); aconitate hydratase A / 2-methylisocitrate dehydratase: acnA (LDL65_19025). Then: Isocitrate <=> cis-Aconitate + H2O (R01900, EC 4.2.1.3). Catalysed by aconitate hydratase 2 / 2-methylisocitrate dehydratase: acnB; aconitate hydratase A / 2-methylisocitrate dehydratase: acnA. Alternatively: Citrate <=> Isocitrate (R01324, EC 4.2.1.3). Catalysed by aconitate hydratase 2 / 2-methylisocitrate dehydratase: acnB; aconitate hydratase A / 2-methylisocitrate dehydratase: acnA.
Step 3: Isocitrate <=> 2-Oxoglutarate. Isocitrate + NADP+ <=> Oxalosuccinate + NADPH + H+ (R01899, EC 1.1.1.42). Catalysed by isocitrate dehydrogenase: icd (LDL65_28265), LDL65_28270. Then: Oxalosuccinate <=> 2-Oxoglutarate + CO2 (R00268, EC 1.1.1.42). Catalysed by isocitrate dehydrogenase: icd, LDL65_28270. Alternatively: Isocitrate + NADP+ <=> 2-Oxoglutarate + CO2 + NADPH + H+ (R00267, EC 1.1.1.42). Catalysed by isocitrate dehydrogenase: icd, LDL65_28270.
Step 4: 2-Oxoglutarate + Enzyme N6-(lipoyl)lysine => [Dihydrolipoyllysine-residue succinyltransferase] S-succinyldihydrolipoyllysine. 2-Oxoglutarate + Thiamin diphosphate <=> 3-Carboxy-1-hydroxypropyl-ThPP + CO2 (R00621, EC 1.2.4.2). Catalysed by 2-oxoglutarate dehydrogenase E1 component: LDL65_20160. Then: 3-Carboxy-1-hydroxypropyl-ThPP + Enzyme N6-(lipoyl)lysine <=> [Dihydrolipoyllysine-residue succinyltransferase] S-succinyldihydrolipoyllysine + Thiamin diphosphate (R03316, EC 1.2.4.2). Catalysed by 2-oxoglutarate dehydrogenase E1 component: LDL65_20160. Alternatively: 2-Oxoglutarate + Enzyme N6-(lipoyl)lysine <=> [Dihydrolipoyllysine-residue succinyltransferase] S-succinyldihydrolipoyllysine + CO2 (R01700, EC 1.2.4.2). Catalysed by 2-oxoglutarate dehydrogenase E1 component: LDL65_20160.
Step 5: [Dihydrolipoyllysine-residue succinyltransferase] S-succinyldihydrolipoyllysine => Succinyl-CoA + Enzyme N6-(dihydrolipoyl)lysine. Succinyl-CoA + Enzyme N6-(dihydrolipoyl)lysine <=> CoA + [Dihydrolipoyllysine-residue succinyltransferase] S-succinyldihydrolipoyllysine (R02570, EC 2.3.1.61). Catalysed by 2-oxoglutarate dehydrogenase E2 component (dihydrolipoamide succinyltransferase): odhB (LDL65_20165).
Step 6: Enzyme N6-(dihydrolipoyl)lysine <=> Enzyme N6-(lipoyl)lysine. Enzyme N6-(dihydrolipoyl)lysine + NAD+ <=> Enzyme N6-(lipoyl)lysine + NADH + H+ (R07618, EC 1.8.1.4). Catalysed by dihydrolipoyl dehydrogenase: lpdA (LDL65_00555), lpdA (LDL65_20170).
Step 7: Succinyl-CoA <=> Succinate. ATP + Succinate + CoA <=> ADP + Orthophosphate + Succinyl-CoA (R00405, EC 6.2.1.5). Catalysed by succinyl-CoA synthetase alpha subunit: sucD (LDL65_20180); succinyl-CoA synthetase beta subunit: sucC (LDL65_20175). Alternatively: Succinyl-CoA + Acetate <=> Acetyl-CoA + Succinate (R10343, EC 2.8.3.18). Catalysed by succinyl-CoA:acetate CoA-transferase: LDL65_11680.
Step 8: Succinate <=> Fumarate. Quinone + Succinate <=> Hydroquinone + Fumarate (R02164, EC 1.3.5.1). Catalysed by succinate dehydrogenase flavoprotein subunit: sdhA (LDL65_20150); succinate dehydrogenase iron-sulfur subunit: LDL65_20155; succinate dehydrogenase cytochrome b subunit: sdhC (LDL65_20140); succinate dehydrogenase membrane anchor subunit: sdhD (LDL65_20145).
Step 9: Fumarate <=> (S)-Malate. (S)-Malate <=> Fumarate + H2O (R01082, EC 4.2.1.2). Catalysed by fumarate hydratase, class I: LDL65_05320; fumarate hydratase, class II: LDL65_01765, LDL65_15685.
Step 10: (S)-Malate <=> Oxaloacetate. (S)-Malate + Quinone <=> Oxaloacetate + Hydroquinone (R00361, EC 1.1.5.4). Catalysed by malate dehydrogenase (quinone): mqo (LDL65_15830), mqo (LDL65_19290).

[Tetrahydrofolate biosynthesis, GTP => THF (module M00126, complete in this genome)]
Step 1: GTP <=> Formamidopyrimidine nucleoside triphosphate. GTP + H2O <=> Formamidopyrimidine nucleoside triphosphate (R00428, EC 3.5.4.16). Catalysed by GTP cyclohydrolase IA: folE (LDL65_01915), folE (LDL65_06315); GTP cyclohydrolase IB: folE2 (LDL65_10900).
Step 2: Formamidopyrimidine nucleoside triphosphate <=> 2,5-Diaminopyrimidine nucleoside triphosphate. Formamidopyrimidine nucleoside triphosphate + H2O <=> 2,5-Diaminopyrimidine nucleoside triphosphate + Formate (R05046, EC 3.5.4.16). Catalysed by GTP cyclohydrolase IA: folE; GTP cyclohydrolase IB: folE2.
Step 3: 2,5-Diaminopyrimidine nucleoside triphosphate <=> 2,5-Diamino-6-(5'-triphosphoryl-3',4'-trihydroxy-2'-oxopentyl)-amino-4-oxopyrimidine (R05048, EC 3.5.4.16). Catalysed by GTP cyclohydrolase IA: folE; GTP cyclohydrolase IB: folE2.
Step 4: 2,5-Diamino-6-(5'-triphosphoryl-3',4'-trihydroxy-2'-oxopentyl)-amino-4-oxopyrimidine <=> 7,8-Dihydroneopterin 3'-triphosphate. 7,8-Dihydroneopterin 3'-triphosphate + H2O <=> 2,5-Diamino-6-(5'-triphosphoryl-3',4'-trihydroxy-2'-oxopentyl)-amino-4-oxopyrimidine (R04639, EC 3.5.4.16). Catalysed by GTP cyclohydrolase IA: folE; GTP cyclohydrolase IB: folE2.
Step 5: 7,8-Dihydroneopterin 3'-triphosphate <=> Dihydroneopterin phosphate. Reaction R04638. No gene is listed for this step.
Step 6: Dihydroneopterin phosphate <=> 7,8-Dihydroneopterin. Reaction R04621. No gene is listed for this step.
Alternative to steps 5-6: 7,8-Dihydroneopterin 3'-triphosphate <=> 7,8-Dihydroneopterin. 7,8-Dihydroneopterin 3'-triphosphate + 3 H2O <=> 7,8-Dihydroneopterin + 3 Orthophosphate (R04620, EC 3.1.3.1). Catalysed by alkaline phosphatase D: LDL65_15355, LDL65_20420.
Step 7: 7,8-Dihydroneopterin <=> 6-(Hydroxymethyl)-7,8-dihydropterin. 7,8-Dihydroneopterin <=> Glycolaldehyde + 6-(Hydroxymethyl)-7,8-dihydropterin (R03504, EC 4.1.2.25). Catalysed by 7,8-dihydroneopterin aldolase/epimerase/oxygenase: folB (LDL65_08435).
Step 8: 6-(Hydroxymethyl)-7,8-dihydropterin <=> 6-Hydroxymethyl-7,8-dihydropterin diphosphate. ATP + 6-(Hydroxymethyl)-7,8-dihydropterin <=> AMP + 6-Hydroxymethyl-7,8-dihydropterin diphosphate (R03503, EC 2.7.6.3). Catalysed by 2-amino-4-hydroxy-6-hydroxymethyldihydropteridine diphosphokinase: folK (LDL65_06730), folK (LDL65_08430).
Step 9: From the product of step 7: 6-(Hydroxymethyl)-7,8-dihydropterin <=> Dihydropteroate. 6-(Hydroxymethyl)-7,8-dihydropterin + 4-Aminobenzoate <=> Dihydropteroate + H2O (R03066, EC 2.5.1.15). Catalysed by dihydropteroate synthase: folP (LDL65_06835).
Step 10: From the product of step 8: 6-Hydroxymethyl-7,8-dihydropterin diphosphate <=> Dihydropteroate. 6-Hydroxymethyl-7,8-dihydropterin diphosphate + 4-Aminobenzoate <=> Diphosphate + Dihydropteroate (R03067, EC 2.5.1.15). Catalysed by dihydropteroate synthase: folP.
Step 11: Dihydropteroate <=> Dihydrofolate. ATP + Dihydropteroate + L-Glutamate <=> ADP + Orthophosphate + Dihydrofolate (R02237, EC 6.3.2.12, 6.3.2.17). Catalysed by dihydrofolate synthase / folylpolyglutamate synthase: folC (LDL65_01265).
Step 12: Dihydrofolate <=> Tetrahydrofolate. Tetrahydrofolate + NAD+ <=> Dihydrofolate + NADH + H+ (R00936, EC 1.5.1.3). Catalysed by dihydrofolate reductase: LDL65_09500; dihydromonapterin reductase / dihydrofolate reductase: folM (LDL65_06310). Alternatively: Tetrahydrofolate + NADP+ <=> Dihydrofolate + NADPH + H+ (R00939, EC 1.5.1.3). Catalysed by dihydrofolate reductase: LDL65_09500; dihydromonapterin reductase / dihydrofolate reductase: folM.

[De novo purine biosynthesis, PRPP + glutamine => IMP (module M00048, complete in this genome)]
Step 1: 5-Phospho-alpha-D-ribose 1-diphosphate + L-Glutamine <=> 5-Phosphoribosylamine. 5-Phosphoribosylamine + Diphosphate + L-Glutamate <=> L-Glutamine + 5-Phospho-alpha-D-ribose 1-diphosphate + H2O (R01072, EC 2.4.2.14). Catalysed by amidophosphoribosyltransferase: purF (LDL65_01250).
Step 2: 5-Phosphoribosylamine <=> 5'-Phosphoribosylglycinamide. ATP + 5-Phosphoribosylamine + Glycine <=> ADP + Orthophosphate + 5'-Phosphoribosylglycinamide (R04144, EC 6.3.4.13). Catalysed by phosphoribosylamine---glycine ligase: purD (LDL65_14290).
Step 3: 5'-Phosphoribosylglycinamide <=> 5'-Phosphoribosyl-N-formylglycinamide. 10-Formyltetrahydrofolate + 5'-Phosphoribosylglycinamide <=> Tetrahydrofolate + 5'-Phosphoribosyl-N-formylglycinamide (R04325, EC 2.1.2.2). Catalysed by phosphoribosylglycinamide formyltransferase 1: purN (LDL65_02655). Alternatively: Formate + ATP + 5'-Phosphoribosylglycinamide <=> ADP + Orthophosphate + 5'-Phosphoribosyl-N-formylglycinamide (R06974, EC 6.3.1.21). Catalysed by phosphoribosylglycinamide formyltransferase 2: purT (LDL65_05660).
Step 4: 5'-Phosphoribosyl-N-formylglycinamide <=> 2-(Formamido)-N1-(5'-phosphoribosyl)acetamidine. ATP + 5'-Phosphoribosyl-N-formylglycinamide + L-Glutamine + H2O <=> ADP + Orthophosphate + 2-(Formamido)-N1-(5'-phosphoribosyl)acetamidine + L-Glutamate (R04463, EC 6.3.5.3). Catalysed by phosphoribosylformylglycinamidine synthase: purL (LDL65_05730).
Step 5: 2-(Formamido)-N1-(5'-phosphoribosyl)acetamidine <=> Aminoimidazole ribotide. ATP + 2-(Formamido)-N1-(5'-phosphoribosyl)acetamidine <=> ADP + Orthophosphate + Aminoimidazole ribotide (R04208, EC 6.3.3.1). Catalysed by phosphoribosylformylglycinamidine cyclo-ligase: purM (LDL65_02650).
